Fatty acid biosynthesis in Parabacteroides johnsonii
Subsystem of 387661.0 (lanl/friendlyNets), a genome-scale metabolic model of Parabacteroides johnsonii. It holds 36 reactions and 19 genes.
The model file names no subsystems; reactions are grouped by the subsystem or pathway that their identifiers have in BiGG, VMH, KEGG or MetaCyc, so a group may be only a fragment of its pathway.

1. (3R)-3-Hydroxybutanoyl-[acyl-carrier-protein] hydro-lyase, EC 2.3.1.85, 2.3.1.86, 4.2.1.58
   (R)-3-Hydroxyoctanoyl-[acyl-carrier protein] ⇌ (2E)-Octenoyl-[acp] + H2O  (cytosol)
   Genes: UEA91158.1

2. Octanoyl-[acyl-carrier protein]:malonyl-CoA C-acyltransferase(decarboxylating, oxoacyl- and enoyl-reducing), EC 1.3.1.9, 2.3.1.86
   NADH + H+ + (2E)-Octenoyl-[acp] → NAD + Octanoyl-ACP  (cytosol)
   Genes: UEA89900.1

3. fatty-acyl-ACP hydrolase, EC 3.1.2.-, 3.1.2.14
   Octanoyl-ACP + H2O → octanoate + H+ + ACP  (cytosol)
   Genes: UEA89586.1

4. [Acyl-carrier-protein] acetyltransferase
   hexadecanoyl-acp + CoA + H+ ⇌ Palmitoyl-CoA + ACP  (cytosol)
   Genes: UEA92231.1

5. Malonyl-CoA:[acyl-carrier-protein] S-malonyltransferase, EC 2.3.1.39, 2.3.1.85, 2.3.1.86
   H+ + Malonyl-CoA + ACP ⇌ CoA + Malonyl-acyl-carrierprotein-  (cytosol)
   Genes: UEA90276.1 or UEA92231.1

6. butyryl-[acyl-carrier protein]:malonyl-[acyl-carrier-protein] C-acyltransferase (decarboxylating), EC 2.3.1.179, 2.3.1.180, 2.3.1.41
   Butyryl-ACP + Malonyl-acyl-carrierprotein- → 3-Oxohexanoyl-[acp] + CO2 + ACP  (cytosol)
   Genes: UEA90275.1

7. (3R)-3-Hydroxyhexanoyl-[acyl-carrier-protein]:NADP+ oxidoreductase, EC 1.1.1.100, 2.3.1.85, 2.3.1.86
   D-3-Hydroxyhexanoyl-[acp] + NADP ⇌ NADPH + 3-Oxohexanoyl-[acp]  (cytosol)
   Genes: UEA89021.1

8. acetyl-CoA:[acyl-carrier-protein] S-acetyltransferase, EC 2.3.1.179, 2.3.1.180, 2.3.1.38
   Acetyl-CoA + ACP ⇌ CoA + Acetyl-ACP  (cytosol)
   Genes: UEA90276.1

9. Acyl-[acyl-carrier-protein]:malonyl-[acyl-carrier-protein] C-acyltransferase (decarboxylating), EC 2.3.1.179, 2.3.1.180, 2.3.1.41
   Acetyl-ACP + Malonyl-acyl-carrierprotein- → CO2 + Acetoacetyl-ACP + ACP  (cytosol)
   Genes: UEA90275.1

10. (3R)-3-Hydroxybutanoyl-[acyl-carrier protein]:NADP+ oxidoreductase, EC 1.1.1.100, 2.3.1.85, 2.3.1.86
   NADP + (R)-3-Hydroxybutanoyl-[acyl-carrier protein] ⇌ NADPH + Acetoacetyl-ACP  (cytosol)
   Genes: UEA89021.1

11. hexanoyl-[acyl-carrier protein]:malonyl-[acyl-carrier-protein] C-acyltransferase (decarboxylating), EC 2.3.1.179, 2.3.1.180, 2.3.1.41
   Hexanoyl-ACP + H+ + Malonyl-acyl-carrierprotein- → 3-oxooctanoyl-acp + CO2 + ACP  (cytosol)
   Genes: UEA90275.1

12. (3R)-3-Hydroxyoctanoyl-[acyl-carrier-protein]:NADP+ oxidoreductase, EC 1.1.1.100, 2.3.1.85, 2.3.1.86
   NADP + (R)-3-Hydroxyoctanoyl-[acyl-carrier protein] ⇌ NADPH + H+ + 3-oxooctanoyl-acp  (cytosol)
   Genes: UEA89021.1

13. FabH, EC 2.3.1.180
   Acetyl-CoA + Malonyl-acyl-carrierprotein- → Acetoacetyl-ACP + CoA + CO2  (cytosol)
   Genes: UEA89022.1 or UEA89704.1 or UEA89555.1

14. Decanoyl-[acyl-carrier protein]:malonyl-[acyl-carrier-protein] C-acyltransferase (decarboxylating), EC 2.3.1.179, 2.3.1.180, 2.3.1.41
   Decanoyl-ACP + Malonyl-acyl-carrierprotein- → 3-oxododecanoyl-acp + CO2 + ACP  (cytosol)
   Genes: UEA90275.1

15. (3R)-3-Hydroxydodecanoyl-[acyl-carrier-protein]:NADP+ oxidoreductase, EC 1.1.1.100, 2.3.1.85, 2.3.1.86
   D-3-Hydroxydodecanoyl-[acp] + NADP ⇌ NADPH + 3-oxododecanoyl-acp  (cytosol)
   Genes: UEA89021.1

16. dodecanoyl-[acyl-carrier-protein]:malonyl-[acyl-carrier-protein] C-acyltransferase (decarboxylating), EC 2.3.1.179, 2.3.1.180, 2.3.1.41
   Dodecanoyl-ACP + Malonyl-acyl-carrierprotein- → 3-oxotetradecanoyl-acp + CO2 + ACP  (cytosol)
   Genes: UEA90275.1

17. (3R)-3-Hydroxytetradecanoyl-[acyl-carrier-protein]:NADP+ oxidoreductase, EC 1.1.1.100, 2.3.1.85, 2.3.1.86
   NADP + HMA ⇌ NADPH + 3-oxotetradecanoyl-acp  (cytosol)
   Genes: UEA89021.1

18. Tetradecanoyl-[acyl-carrier protein]:malonyl-[acyl-carrier-protein] C-acyltransferase (decarboxylating), EC 2.3.1.179, 2.3.1.180, 2.3.1.41
   Myristoyl-ACP + Malonyl-acyl-carrierprotein- → CO2 + 3-oxohexadecanoyl-acp + ACP  (cytosol)
   Genes: UEA90275.1

19. (3R)-3-Hydroxypalmitoyl-[acyl-carrier-protein]:NADP+ oxidoreductase, EC 1.1.1.100, 2.3.1.85, 2.3.1.86
   R-3-hydroxypalmitoyl-acyl-carrierprotein- + NADP ⇌ 3-oxohexadecanoyl-acp + NADPH  (cytosol)
   Genes: UEA89021.1

20. Octanoyl-[acyl-carrier protein]:malonyl-[acyl-carrier-protein] C-acyltransferase (decarboxylating), EC 2.3.1.179, 2.3.1.180, 2.3.1.41
   Octanoyl-ACP + Malonyl-acyl-carrierprotein- → CO2 + 3-oxodecanoyl-acp + ACP  (cytosol)
   Genes: UEA90275.1

21. (3R)-3-Hydroxydecanoyl-[acyl-carrier-protein]:NADP+ oxidoreductase, EC 1.1.1.100, 2.3.1.85, 2.3.1.86
   (R)-3-Hydroxydecanoyl-[acyl-carrier protein] + NADP ⇌ 3-oxodecanoyl-acp + NADPH + H+  (cytosol)
   Genes: UEA89021.1

22. (3R)-3-Hydroxybutanoyl-[acyl-carrier-protein] hydro-lyase, EC 4.2.1.58
   (R)-3-Hydroxybutanoyl-[acyl-carrier protein] ⇌ But-2-enoyl-[acyl-carrier protein] + H2O  (cytosol)
   Genes: UEA91158.1

23. Butyryl-[acyl-carrier protein]:malonyl-CoA C-acyltransferase(decarboxylating, oxoacyl- and enoyl-reducing), EC 1.3.1.9, 2.3.1.86
   NADH + 2 H+ + But-2-enoyl-[acyl-carrier protein] → NAD + Butyryl-ACP  (cytosol)
   Genes: UEA89900.1

24. Decanoyl-[acyl-carrier protein]:malonyl-CoA C-acyltransferase(decarboxylating, oxoacyl- and enoyl-reducing), EC 1.3.1.9, 2.3.1.86
   (2E)-Decenoyl-[acp] + NADH + 2 H+ → NAD + Decanoyl-ACP  (cytosol)
   Genes: UEA89900.1

25. fatty-acyl-ACP hydrolase, EC 3.1.2.-, 3.1.2.14
   H2O + Decanoyl-ACP → Decanoate + H+ + ACP  (cytosol)
   Genes: UEA89586.1

26. (3R)-3-Hydroxybutanoyl-[acyl-carrier-protein] hydro-lyase, EC 2.3.1.85, 2.3.1.86, 4.2.1.58
   D-3-Hydroxyhexanoyl-[acp] ⇌ (2E)-Hexenoyl-[acp] + H2O  (cytosol)
   Genes: UEA91158.1

27. Hexanoyl-[acyl-carrier protein]:malonyl-CoA C-acyltransferase(decarboxylating, oxoacyl- and enoyl-reducing), EC 1.3.1.9, 2.3.1.86
   NADH + H+ + (2E)-Hexenoyl-[acp] → NAD + Hexanoyl-ACP  (cytosol)
   Genes: UEA89900.1

28. (3R)-3-Hydroxybutanoyl-[acyl-carrier-protein] hydro-lyase, EC 2.3.1.85, 2.3.1.86, 4.2.1.58
   D-3-Hydroxydodecanoyl-[acp] ⇌ H2O + (2E)-Dodecenoyl-[acp]  (cytosol)
   Genes: UEA91158.1

29. Dodecanoyl-[acyl-carrier protein]:malonyl-CoA C-acyltransferase(decarboxylating, oxoacyl- and enoyl-reducing), EC 1.3.1.9, 2.3.1.86
   (2E)-Dodecenoyl-[acp] + NADH + 2 H+ → Dodecanoyl-ACP + NAD  (cytosol)
   Genes: UEA89900.1

30. Dodecanoyl-[acyl-carrier-protein] hydrolase, EC 3.1.2.14, 3.1.2.21
   H2O + Dodecanoyl-ACP → H+ + ddca + ACP  (cytosol)
   Genes: UEA89586.1

31. Acetyl-CoA:carbon-dioxide ligase (ADP-forming), EC 6.4.1.2
   ATP + Acetyl-CoA + H2CO3 → ADP + Phosphate + H+ + Malonyl-CoA  (cytosol)
   Genes: UEA90468.1 or UEA91421.1 or UEA90467.1 or UEA88945.1 or UEA90468.1 or UEA91421.1

32. Tetradecanoyl-[acyl-carrier protein]:malonyl-CoA C-acyltransferase(decarboxylating, oxoacyl- and enoyl-reducing), EC 1.3.1.9, 2.3.1.86
   (2E)-Tetradecenoyl-[acp] + NADH + 2 H+ → NAD + Myristoyl-ACP  (cytosol)
   Genes: UEA89900.1

33. (3R)-3-Hydroxypalmitoyl-[acyl-carrier-protein] hydro-lyase, EC 2.3.1.85, 2.3.1.86, 4.2.1.61
   R-3-hydroxypalmitoyl-acyl-carrierprotein- ⇌ H2O + (2E)-Hexadecenoyl-[acp]  (cytosol)
   Genes: UEA91158.1

34. Hexadecanoyl-[acyl-carrier protein]:malonyl-CoA C-acyltransferase(decarboxylating, oxoacyl- and enoyl-reducing), EC 1.3.1.9, 2.3.1.86
   (2E)-Hexadecenoyl-[acp] + NADH + H+ → NAD + hexadecanoyl-acp  (cytosol)
   Genes: UEA89900.1

35. Oleoyl-[acyl-carrier-protein] hydrolase, EC 2.3.1.85, 3.1.2.14
   H2O + hexadecanoyl-acp → Palmitate + ACP  (cytosol)
   Genes: UEA89586.1

36. Palmitate:CoA ligase (AMP-forming), EC 6.2.1.3
   ATP + CoA + Palmitate → PPi + AMP + H+ + Palmitoyl-CoA  (cytosol)
   Genes: UEA91915.1 or UEA90354.1 or UEA90851.1 or UEA90386.1 or UEA92063.1

Genes: UEA91158.1, UEA90275.1, UEA89900.1, UEA89022.1, UEA89704.1, UEA89555.1, UEA92231.1, UEA89021.1, UEA89586.1, UEA90276.1, UEA91915.1, UEA90354.1, UEA90851.1, UEA90386.1, UEA92063.1, UEA90468.1, UEA91421.1, UEA90467.1, UEA88945.1